One subsystem of KBase model GCF_000024085.1, a genome-scale metabolic model of Kangiella koreensis DSM 16069: 5 reactions and 6 genes.
The model file names no subsystems; reactions are grouped by the subsystem or pathway that their identifiers have in BiGG, VMH, KEGG or MetaCyc, so a group may be only a fragment of its pathway.

1. Biotin synthase, EC 2.8.1.6
   S-Adenosyl-L-methionine + S + Dethiobiotin => L-Methionine + H+ + BIOT + 5'-Deoxyadenosine  (cytosol)
   Genes: KKOR_RS10720

2. 2C-methyl-D-erythritol 2,4 cyclodiphosphate dehydratase
   NADH + H+ + 2-C-methyl-D-erythritol2-4-cyclodiphosphate => H2O + NAD + 1-Hydroxy-2-methyl-2-butenyl 4-diphosphate  (cytosol)
   Genes: KKOR_RS09230

3. thiazole phosphate synthesis
   ATP + L-Tyrosine + L-Cysteine + 1-deoxy-D-xylulose5-phosphate => H2O + CO2 + PPi + AMP + L-Alanine + 2 H+ + 4-Methyl-5--2-phosphoethyl-thiazole + 4-Hydroxy-benzylalcohol  (cytosol)
   Genes: KKOR_RS00625 and KKOR_RS06740 and KKOR_RS00120 and KKOR_RS00620

4. S-adenosylmethione:2-demethylmenaquinone methyltransferase
   S-Adenosyl-L-methionine + 2-Demethylmenaquinone 8 => S-Adenosyl-homocysteine + H+ + Menaquinone 8  (cytosol)

5. protoporphyrinogen oxidase (anaerobic), EC 1.3.3.4
   3 Fumarate + ProtoporphyrinogenIX => 3 Succinate + Protoporphyrin  (cytosol)

Subsystem: Cofactor and Prosthetic Group Biosynthesis